One carbon pool by folate in an organism or community that the file does not name
Subsystem of bin58.mdl (vicru93/Community-scale-metabolic-modelling-in-AD), a genome-scale metabolic model of an organism or community that the file does not name. It holds 11 reactions and 13 genes.
The model file names no subsystems; reactions are grouped by the subsystem or pathway that their identifiers have in BiGG, VMH, KEGG or MetaCyc, so a group may be only a fragment of its pathway.

- NADP + 5-Methyltetrahydrofolate ⇌ NADPH + H+ + 5-10-Methylenetetrahydrofolate in the cytosol. 5-methyltetrahydrofolate:NADP+ oxidoreductase (EC 1.5.1.20), encoded by bin58.fa_assembly.RAST.CDS.2190_mRNA and bin58.fa_assembly.RAST.CDS.2190. Rhea 19820; KEGG R01224; MetaNetX MNXR141868, MNXR101752.
- NADP + 5-10-Methylenetetrahydrofolate ⇌ NADPH + 5-10-Methenyltetrahydrofolate in the cytosol. 5,10-methylenetetrahydrofolate:NADP+ oxidoreductase (EC 1.5.1.5), encoded by bin58.fa_assembly.RAST.CDS.368. Rhea 22815; KEGG R01220; MetaNetX MNXR141865, MNXR101749.
- H2O + 5-10-Methenyltetrahydrofolate ⇌ H+ + 10-Formyltetrahydrofolate in the cytosol. 5,10-Methenyltetrahydrofolate 5-hydrolase(decyclizing) (EC 3.5.4.9), encoded by bin58.fa_assembly.RAST.CDS.368. Rhea 23703; KEGG R01655; MetaNetX MNXR101748.
- NH3 + 5-10-Methenyltetrahydrofolate → 2 H+ + 5-Formiminotetrahydrofolate in the cytosol. 5-Formiminotetrahydrofolate ammonia-lyase (cyclizing) (EC 4.3.1.4), encoded by bin58.fa_assembly.RAST.CDS.331_mRNA and bin58.fa_assembly.RAST.CDS.331. Rhea 22739; KEGG R02302; MetaNetX MNXR99667.
- 2 H+ + Tetrahydrofolate + N-Formyl-GAR ⇌ H2O + 5-10-Methenyltetrahydrofolate + GAR in the cytosol. rxn03005 (EC 2.1.2.2), encoded by bin58.fa_assembly.RAST.CDS.769 and bin58.fa_assembly.RAST.CDS.769_mRNA. Rhea 31134; KEGG R04326; MetaNetX MNXR139269.
- H2O + 5-10-Methenyltetrahydrofolate ⇌ H+ + 5-Formyltetrahydrofolate in the cytosol. S-Aminomethyldihydrolipoylprotein:(6S)-tetrahydrofolate aminomethyltransferase (ammonia-forming) (EC 2.1.2.10), encoded by bin58.fa_assembly.RAST.CDS.1141 and bin58.fa_assembly.RAST.CDS.1141_mRNA. KEGG R02300; MetaNetX MNXR99614.
- ATP + 5-Formyltetrahydrofolate → ADP + Phosphate + 5-10-Methenyltetrahydrofolate in the cytosol. 5-Formyltetrahydrofolate cyclo-ligase (ADP-forming) (EC 6.3.3.2), encoded by bin58.fa_assembly.RAST.CDS.748_mRNA and bin58.fa_assembly.RAST.CDS.748. Rhea 10491; KEGG R02301; MetaNetX MNXR99668.
- NAD + 5-Methyltetrahydrofolate ⇌ NADH + H+ + 5-10-Methylenetetrahydrofolate in the cytosol. 5-methyltetrahydrofolate:NAD+ oxidoreductase (EC 1.5.1.20), encoded by bin58.fa_assembly.RAST.CDS.2190_mRNA and bin58.fa_assembly.RAST.CDS.2190. Rhea 19824; KEGG R07168; MetaNetX MNXR101751, MNXR142121.
- Folate + NADPH + H+ → NADP + Dihydrofolate in the cytosol. Dihydrofolate:NADP+ oxidoreductase (EC 1.5.1.3), no gene assigned. Rhea 31106; KEGG R02236; MetaNetX MNXR97400.
- NADPH + H+ + Dihydrofolate → NADP + Tetrahydrofolate in the cytosol. 5,6,7,8-Tetrahydrofolate:NADP+ oxidoreductase (EC 1.5.1.3), no gene assigned. Rhea 15012, 15011; KEGG R00939; MetaNetX MNXR139012.
- ATP + Formate + Tetrahydrofolate → ADP + Phosphate + 10-Formyltetrahydrofolate in the cytosol. Formate:tetrahydrofolate ligase (ADP-forming) (EC 6.3.4.3), encoded by bin58.fa_assembly.RAST.CDS.330_mRNA and bin58.fa_assembly.RAST.CDS.330. KEGG R00943; MetaNetX MNXR139016.